metaCycRxns (SysBioChalmers/RAVEN): D-sorbitol degradation I
Organism: an organism or community that the file does not name
3 reactions.

reaction | equation | compartment | EC | gene rule | PMID
RXN-7644: D-sorbitol 2-dehydrogenase | NAD + Sorbitol <=> D-Fructose + NADH + H+ | several | 1.1.1.14 | - | 19723296, 21212945
RXN-14515 | D-Fructose => FRUCTOSE | several | - | - | -
FRUCTOKINASE-RXN: ATP:D-fructose 6-phosphotransferase | ATP + FRUCTOSE => ADP + 6-O-phosphonato-beta-D-fructofuranose + H+ | several | 2.7.1.4 | - | -